One subsystem of Path2Models BMID000000142758, a genome-scale metabolic model of Streptococcus salivarius (strain 57.I): 11 reactions and 7 genes.
The model assigns no subsystems; reactions are grouped by the KEGG pathway of their KEGG reaction, so a group may be only a fragment of its pathway. Arrows are two-way because the pipeline did not curate directions.

1. acetyl-CoA:acetoacetyl-CoA C-acetyltransferase (thioester-hydrolysing, carboxymethyl-forming), EC 2.3.3.10, 4.1.3.5
   H(+) + CoA + (3S)-3-hydroxy-3-methylglutaryl-CoA(5-) <-> acetoacetyl-CoA(4-) + H2O + acetyl-CoA(4-)  (intracellular)
   Genes: Ssal_01584

2. L-Isoleucine:oxygen oxidoreductase (deaminating), EC 1.4.3.2
   H2O + L-isoleucine zwitterion + dioxygen <-> NH4(+) + hydrogen peroxide + (S)-3-methyl-2-oxovalerate  (intracellular)
   Genes: Ssal_01567

3. L-Isoleucine:2-oxoglutarate aminotransferase, EC 2.6.1.42, 2.6.1.67
   2-oxoglutarate + L-isoleucine zwitterion <-> (S)-3-methyl-2-oxovalerate + L-glutamate  (intracellular)
   Genes: Ssal_01567

4. R07603, EC 1.2.4.4
   2 H(+) + (S)-3-methyl-2-oxovalerate + Thiamine diphosphate <-> CO(2) + 2-Methyl-1-hydroxybutyl-TPP  (intracellular)
   Genes: Ssal_01135

5. R07604, EC 1.2.4.4
   H(+) + [Dihydrolipoyllysine-residue (2-methylpropanoyl)transferase] S-(2-methylbutanoyl)dihydrolipoyllysine + Thiamine diphosphate <-> 2-Methyl-1-hydroxybutyl-TPP + Enzyme N6-(lipoyl)lysine  (intracellular)
   Genes: Ssal_01135

6. enzyme N6-(dihydrolipoyl)lysine:NAD+ oxidoreductase, EC 1.8.1.4
   H(+) + NADH(2-) + Enzyme N6-(lipoyl)lysine <-> dihydrolipoylprotein + NAD(+)  (intracellular)
   Genes: Ssal_01135 or Ssal_01136 or Ssal_01137 or Ssal_01138

7. (S)-2-methylbutanoyl-CoA:enzyme N6-(dihydrolipoyl)lysine S-(2-methylbutanoyl)transferase, EC 2.3.1.168
   dihydrolipoylprotein + 2-methylbutanoyl-CoA <-> CoA + [Dihydrolipoyllysine-residue (2-methylpropanoyl)transferase] S-(2-methylbutanoyl)dihydrolipoyllysine  (intracellular)
   Genes: Ssal_01135

8. L-leucine:NAD+ oxidoreductase (deaminating), EC 1.4.1.9
   H(+) + NADH(2-) + NH4(+) + 4-methyl-2-oxopentanoate <-> L-leucine zwitterion + H2O + NAD(+)  (intracellular)
   Genes: Ssal_01567

9. L-Leucine:2-oxoglutarate aminotransferase, EC 2.6.1.42, 2.6.1.6, 2.6.1.67
   4-methyl-2-oxopentanoate + L-glutamate <-> L-leucine zwitterion + 2-oxoglutarate  (intracellular)
   Genes: Ssal_01567

10. L-Valine:2-oxoglutarate aminotransferase, EC 2.6.1.42, 2.6.1.6
   3-methyl-2-oxobutanoate + L-glutamate <-> L-valine zwitterion + 2-oxoglutarate  (intracellular)
   Genes: Ssal_01567 or Ssal_00403

11. L-Valine:NAD+ oxidoreductase(deaminating), EC 1.4.1.23, 1.4.1.9
   H(+) + NADH(2-) + NH4(+) + 3-methyl-2-oxobutanoate <-> L-valine zwitterion + H2O + NAD(+)  (intracellular)
   Genes: Ssal_00403 or Ssal_01567

Genes: Ssal_01135, Ssal_01136, Ssal_01137, Ssal_01138, Ssal_01584, Ssal_01567, Ssal_00403

Subsystem: Valine, leucine and isoleucine degradation